Purine synthesis in an organism or community that the file does not name
Subsystem of iYO844 (felipeg210303/GEMcompare), a genome-scale metabolic model of an organism or community that the file does not name. It holds 3 reactions and 3 genes.
The model file names no subsystems; reactions are grouped by the subsystem or pathway that their identifiers have in BiGG, VMH, KEGG or MetaCyc, so a group may be only a fragment of its pathway.

reaction | equation | compartment | EC | gene rule | PMID
phosphoribosylaminoimidazolesuccinocarboxamide synthase | 5aizc + asp-L + atp <=> 25aics + adp + h + pi | cytoplasm | - | BG10703 | -
phosphoribosylglycinamide synthetase | atp + gly + pram => adp + gar + h + pi | cytoplasm | - | BG10711 | -
phosphoribosylglycinamide formyltransferase, irreversible | 10fthf + gar => fgam + h + thf | cytoplasm | - | BG10709 | -